# Pantothenate and CoA biosynthesis - Arthrobacter sp. PAMC25284
KEGG pathway artc00770
Organism: Arthrobacter sp. PAMC25284 (Prokaryotes > Bacteria > Actinomycetota > Arthrobacter)
Derived from the reference map by orthology, which does not show that the pathway is active here.
Only part of this genome's gene assignments is listed here.
Class: Metabolism > Metabolism of cofactors and vitamins

[Coenzyme A biosynthesis, pantothenate => CoA (module M00120, complete in this genome)]
(1) Pantothenate => D-4'-Phosphopantothenate. ATP + Pantothenate <=> ADP + D-4'-Phosphopantothenate (R03018, EC 2.7.1.33). Catalysed by type I pantothenate kinase: coaA (KY499_15765).
(2) D-4'-Phosphopantothenate => (R)-4'-Phosphopantothenoyl-L-cysteine. Reaction R04230 or R04231.
(3) (R)-4'-Phosphopantothenoyl-L-cysteine => Pantetheine 4'-phosphate. Reaction R03269.
(4) Pantetheine 4'-phosphate <=> Dephospho-CoA. ATP + Pantetheine 4'-phosphate <=> Diphosphate + Dephospho-CoA (R03035, EC 2.7.7.3). Catalysed by pantetheine-phosphate adenylyltransferase: coaD (KY499_00415).
(5) Dephospho-CoA => CoA. ATP + Dephospho-CoA <=> ADP + CoA (R00130, EC 2.7.1.24). Catalysed by dephospho-CoA kinase: coaE (KY499_02300).

[Further reactions]
* 3-Methyl-2-oxobutanoic acid => 2-Dehydropantoate. 5,10-Methylenetetrahydrofolate + 3-Methyl-2-oxobutanoic acid + H2O <=> Tetrahydrofolate + 2-Dehydropantoate (R01226, EC 2.1.2.11). Catalysed by 3-methyl-2-oxobutanoate hydroxymethyltransferase: panB (KY499_04850).
* (R)-Pantoate + beta-Alanine => Pantothenate. ATP + (R)-Pantoate + beta-Alanine <=> AMP + Diphosphate + Pantothenate (R02473, EC 6.3.2.1). Catalysed by pantoate--beta-alanine ligase: panC (KY499_11065).
* Pyruvate => (S)-2-Acetolactate. (S)-2-Acetolactate + CO2 <=> 2 Pyruvate (R00226, EC 2.2.1.6). Catalysed by acetolactate synthase I/III small subunit: ilvN (KY499_17910).
* (S)-2-Acetolactate => (R)-2,3-Dihydroxy-3-methylbutanoate. (R)-2,3-Dihydroxy-3-methylbutanoate + NADP+ <=> (S)-2-Acetolactate + NADPH + H+ (R04439, EC 1.1.1.86). Catalysed by ketol-acid reductoisomerase: ilvC (KY499_17915).
* (R)-2,3-Dihydroxy-3-methylbutanoate => 3-Methyl-2-oxobutanoic acid. (R)-2,3-Dihydroxy-3-methylbutanoate <=> 3-Methyl-2-oxobutanoic acid + H2O (R04441, EC 4.2.1.9). Catalysed by dihydroxy-acid dehydratase: ilvD (KY499_17900).
* Pantetheine => Pantetheine 4'-phosphate. ATP + Pantetheine <=> ADP + Pantetheine 4'-phosphate (R02971, EC 2.7.1.33). Catalysed by type I pantothenate kinase: coaA.
* N-((R)-Pantothenoyl)-L-cysteine => (R)-4'-Phosphopantothenoyl-L-cysteine. ATP + N-((R)-Pantothenoyl)-L-cysteine <=> ADP + (R)-4'-Phosphopantothenoyl-L-cysteine (R04391, EC 2.7.1.33). Catalysed by type I pantothenate kinase: coaA.

[Modules complete in this genome]
* Valine/isoleucine biosynthesis, pyruvate => valine / 2-oxobutanoate => isoleucine (M00019)
* Coenzyme A biosynthesis, pantothenate => CoA (M00120)
